One subsystem of Bifidobacterium adolescentis ATCC 15703 (Anna-cell/mimeco), a genome-scale metabolic model of Bifidobacterium adolescentis ATCC 15703: 3 reactions and 3 genes.

1. NAD dependent dihydoorotic acid dehydrogenase
   (S)-dihydroorotate + Nicotinamide adenine dinucleotide → proton + Nicotinamide adenine dinucleotide - reduced + Orotate  (cytosol)
   Genes: 367928.6.829_10.peg or 367928.6.830_11.peg

2. DUTP Diphosphatase, EC 3.6.1.-, 3.6.1.23, 3.6.1.9
   dUTP + Water → dUMP + proton + Diphosphate  (cytosol)
   Genes: 367928.17.peg.1087

3. 5-Nucleotidase (CMP), EC 3.1.3.5, 3.1.3.91
   CMP + Water → Cytidine + hydrogenphosphate  (cytosol)

Genes: 367928.6.829_10.peg, 367928.6.830_11.peg, 367928.17.peg.1087

Subsystem: Pyrimidine catabolism